Beta-alanine metabolism in Enterococcus faecalis HIP11704
Subsystem of AGORA2 Enterococcus faecalis HIP11704, a genome-scale metabolic model of Enterococcus faecalis HIP11704, version 2.01. It holds 6 reactions and 11 genes.

1. Aminobutyraldehyde Dehydrogenase (ABUTD), EC 1.2.1.-, 1.2.1.19, 1.2.1.3
   4-Aminobutanal + H2O + NAD+ -> 4-Aminobutanoate + 2 H+ + NADH  (cytosol)
   Genes: WP_002356250.1 or (EFHG_RS20745 or WP_002403231.1)

2. 4-Aminobutyraldehyde:nad[c]+ oxidoreductase (ABUTR), EC 1.2.1.3
   4-Aminobutanal + H2O + NADP+ <-> 4-Aminobutanoate + 2 H+ + NADPH  (cytosol)
   Genes: WP_002356250.1

3. Aspartate 1-Decarboxylase (ASP1DC), EC 4.1.1.11, 4.1.1.15
   L-aspartate + H+ -> beta-alanine + CO2  (cytosol)
   Genes: 565646.5.2808.peg

4. N-(D-1-carboxyethyl)-beta-alanine:NAD+ oxidoreductase(beta-alanine-forming) (CEBALAOR)
   beta-Alanopine + H2O + NAD+ <-> beta-alanine + H+ + NADH + Pyruvate  (cytosol)
   Genes: WP_002355209.1 or EFHG_RS19205 or WP_002360302.1

5. N-Acetyl-beta-alanine amidohydrolase (NABALAAH)
   H2O + N-Acetyl-beta-alanine <-> Acetate + beta-alanine  (cytosol)
   Genes: EFHG_RS20110 or WP_002403320.1 or WP_002357814.1 or EFHG_RS08130

6. Beta-Aminopropion Aldehyde:NAD+ Oxidoreductase (BAMPPALDOX)
   beta-Aminopropion aldehyde + H2O + NAD+ -> beta-alanine + 2 H+ + NADH  (cytosol)
   Genes: WP_002356250.1

Genes: WP_002356250.1, EFHG_RS20745, WP_002403231.1, 565646.5.2808.peg, WP_002355209.1, EFHG_RS19205, WP_002360302.1, EFHG_RS20110, WP_002403320.1, WP_002357814.1, EFHG_RS08130